MetaCyc:Calvin-Benson-Bassham cycle in an organism or community that the file does not name
Subsystem of Model Exported from COBRA Toolbox (emilpaulitz/PCM), a genome-scale metabolic model of an organism or community that the file does not name. It holds 11 reactions and 31 genes.

- H2O, water + Fructose 1,6-bisphosphate => Orthophosphate + 2 H+, proton + D-Fructose 6-phosphate in the chloroplast. D-Fructose-1,6-bisphosphate 1-phosphohydrolase (EC 3.1.3.11), encoded by LOC117919547 or LOC117920933 or lcl_NC_048438.1_prot_XP_034692596.1_1295.
- NADPH + H+, proton + 3-Phospho-D-glyceroyl phosphate => NADP+ + Orthophosphate + Glyceraldehyde 3-phosphate in the chloroplast. D-glyceraldehyde-3-phosphate:NADP+ oxidoreductase (phosphorylating) (EC 1.2.1.13, 1.2.1.59), encoded by (lcl_NC_048444.1_prot_XP_034708186.1_917 and lcl_NC_048448.1_prot_XP_034677003.1_112) or (lcl_NC_048448.1_prot_XP_034677003.1_112 and lcl_NC_048444.1_prot_XP_034708186.1_917).
- Glyceraldehyde 3-phosphate <=> Dihydroxyacetone phosphate in the chloroplast. D-glyceraldehyde-3-phosphate aldose-ketose-isomerase (EC 5.3.1.1), encoded by LOC117911240 or lcl_NC_048433.1_prot_XP_034681427.1_159 or lcl_NC_048433.1_prot_XP_034681428.1_160.
- Fructose 1,6-bisphosphate <=> 4 H+, proton + Dihydroxyacetone phosphate + Glyceraldehyde 3-phosphate in the chloroplast. D-fructose-1,6-bisphosphate D-glyceraldehyde-3-phosphate-lyase (glycerone-phosphate-forming) (EC 4.1.2.13), encoded by LOC117911143 or LOC117912516 or LOC117918099 or lcl_NC_048431.1_prot_XP_034690518.1_628 or lcl_NC_048433.1_prot_XP_034681245.1_47 or lcl_NC_048434.1_prot_XP_034683009.1_1667 or lcl_NC_048434.1_prot_XP_034683010.1_1668.
- D-Fructose 6-phosphate + Glyceraldehyde 3-phosphate <=> 2 H+, proton + Xylulose 5-phosphate + Erythrose 4-phosphate in the chloroplast. D-Fructose 6-phosphate:D-glyceraldehyde-3-phosphate glycolaldehyde transferase (EC 2.2.1.1), encoded by LOC117932280 or LOC117933619 or lcl_NC_048446.1_prot_XP_034710963.1_654.
- Ribulose 5-phosphate <=> Xylulose 5-phosphate in the chloroplast. D-Ribulose-5-phosphate 3-epimerase (EC 5.1.3.1), encoded by LOC117904359 or lcl_NC_048447.1_prot_XP_034672826.1_757.
- Sedoheptulose 1,7-bisphosphate <=> Dihydroxyacetone phosphate + Erythrose 4-phosphate in the chloroplast. sedoheptulose 1,7-bisphosphate D-glyceraldehyde-3-phosphate-lyase (EC 4.1.2.13), encoded by LOC117911143 or LOC117912516 or LOC117918099 or lcl_NC_048431.1_prot_XP_034690518.1_628 or lcl_NC_048433.1_prot_XP_034681245.1_47 or lcl_NC_048434.1_prot_XP_034683009.1_1667 or lcl_NC_048434.1_prot_XP_034683010.1_1668.
- H2O, water + Sedoheptulose 1,7-bisphosphate => Orthophosphate + Sedoheptulose 7-phosphate in the chloroplast. Sedoheptulose 1,7-bisphosphate 1-phosphohydrolase (EC 3.1.3.11, 3.1.3.37), encoded by LOC117919547 or LOC117920933 or lcl_NC_048443.1_prot_XP_034702832.1_1821.
- Adenosine 5-triphosphate + Ribulose 5-phosphate => Adenosine 5-diphosphate + H+, proton + Ribulose 1,5-bisphosphate in the chloroplast. Ru5P kinase (EC 2.7.1.19), no gene assigned.
- Adenosine 5-triphosphate + 3-Phosphoglycerate <=> Adenosine 5-diphosphate + 3-Phospho-D-glyceroyl phosphate in the chloroplast. ATP:3-phospho-D-glycerate 1-phosphotransferase (EC 2.7.2.3), encoded by LOC117909066 or lcl_NC_048449.1_prot_XP_034678860.1_1794 or lcl_NC_048449.1_prot_XP_034678956.1_1792 or lcl_NC_048449.1_prot_XP_034678957.1_1793.
- H2O, water + CO2, carbon dioxide + Ribulose 1,5-bisphosphate => 2 H+, proton + 2 3-Phosphoglycerate + rubisco carboxylation/oxygenation constraint in the chloroplast. RuBisCO (EC 4.1.1.39), encoded by ((lcl_NC_048431.1_prot_XP_034685518.1_131 or rbcL_GeneID:38346177_ribulose) and At1g67090) or ((lcl_NC_048431.1_prot_XP_034685518.1_131 or rbcL_GeneID:38346177_ribulose) and At5g38410) or ((lcl_NC_048431.1_prot_XP_034685518.1_131 or rbcL_GeneID:38346177_ribulose) and At5g38420) or ((lcl_NC_048431.1_prot_XP_034685518.1_131 or rbcL_GeneID:38346177_ribulose) and At5g38430).

Genes: LOC117919547, LOC117920933, lcl_NC_048438.1_prot_XP_034692596.1_1295, LOC117911240, lcl_NC_048433.1_prot_XP_034681427.1_159, lcl_NC_048433.1_prot_XP_034681428.1_160, lcl_NC_048444.1_prot_XP_034708186.1_917, lcl_NC_048448.1_prot_XP_034677003.1_112, LOC117932280, LOC117933619, lcl_NC_048446.1_prot_XP_034710963.1_654, LOC117911143, LOC117912516, LOC117918099, lcl_NC_048431.1_prot_XP_034690518.1_628, lcl_NC_048433.1_prot_XP_034681245.1_47, lcl_NC_048434.1_prot_XP_034683009.1_1667, lcl_NC_048434.1_prot_XP_034683010.1_1668, LOC117909066, lcl_NC_048449.1_prot_XP_034678860.1_1794, lcl_NC_048449.1_prot_XP_034678956.1_1792, lcl_NC_048449.1_prot_XP_034678957.1_1793, LOC117904359, lcl_NC_048447.1_prot_XP_034672826.1_757, lcl_NC_048443.1_prot_XP_034702832.1_1821, lcl_NC_048431.1_prot_XP_034685518.1_131, rbcL_GeneID:38346177_ribulose, At1g67090, At5g38410, At5g38420, At5g38430